# Pinene, camphor and geraniol degradation - Actinobacillus pleuropneumoniae AP76 (serotype 7)
KEGG pathway apa00907
Organism: Actinobacillus pleuropneumoniae AP76 (serotype 7) (Prokaryotes > Bacteria > other Gammaproteobacteria > Actinobacillus)
The steps and any description are KEGG's general ones. This genome's genes are matched to them by orthology.
Class: Metabolism > Metabolism of terpenoids and polyketides

[Reactions]
- 7-Methyl-3-oxo-6-octenoyl-CoA => 5-Methylhex-4-enoyl-CoA. 7-Methyl-3-oxo-6-octenoyl-CoA + CoA <=> 5-Methylhex-4-enoyl-CoA + Acetyl-CoA (R08091, EC 2.3.1.16). Catalysed by acetyl-CoA acyltransferase: fadI (APP7_0946).
- (2E)-5-Methylhexa-2,4-dienoyl-CoA => 3-Hydroxy-5-methylhex-4-enoyl-CoA. (2E)-5-Methylhexa-2,4-dienoyl-CoA + H2O <=> 3-Hydroxy-5-methylhex-4-enoyl-CoA (R08093, EC 4.2.1.17). Catalysed by 3-hydroxyacyl-CoA dehydrogenase / enoyl-CoA hydratase / 3-hydroxybutyryl-CoA epimerase: fadJ (APP7_0947).
- 3-Hydroxy-5-methylhex-4-enoyl-CoA => 5-Methyl-3-oxo-4-hexenoyl-CoA. 3-Hydroxy-5-methylhex-4-enoyl-CoA + NAD+ <=> 5-Methyl-3-oxo-4-hexenoyl-CoA + NADH + H+ (R08094, EC 1.1.1.35). Catalysed by 3-hydroxyacyl-CoA dehydrogenase / enoyl-CoA hydratase / 3-hydroxybutyryl-CoA epimerase: fadJ.
- 5-Methyl-3-oxo-4-hexenoyl-CoA => 3-Methylcrotonyl-CoA. 5-Methyl-3-oxo-4-hexenoyl-CoA + CoA <=> 3-Methylcrotonyl-CoA + Acetyl-CoA (R08095, EC 2.3.1.16). Catalysed by acetyl-CoA acyltransferase: fadI.
- cis-2-Methyl-5-isopropylhexa-2,5-dienoyl-CoA => 3-Hydroxy-2,6-dimethyl-5-methylene-heptanoyl-CoA. cis-2-Methyl-5-isopropylhexa-2,5-dienoyl-CoA + H2O <=> 3-Hydroxy-2,6-dimethyl-5-methylene-heptanoyl-CoA (R06411, EC 4.2.1.17). Catalysed by 3-hydroxyacyl-CoA dehydrogenase / enoyl-CoA hydratase / 3-hydroxybutyryl-CoA epimerase: fadJ.
- trans-2-Methyl-5-isopropylhexa-2,5-dienoyl-CoA => 3-Hydroxy-2,6-dimethyl-5-methylene-heptanoyl-CoA. trans-2-Methyl-5-isopropylhexa-2,5-dienoyl-CoA + H2O <=> 3-Hydroxy-2,6-dimethyl-5-methylene-heptanoyl-CoA (R06412, EC 4.2.1.17). Catalysed by 3-hydroxyacyl-CoA dehydrogenase / enoyl-CoA hydratase / 3-hydroxybutyryl-CoA epimerase: fadJ.
